filtered-Reactions.tbl (DriesClose/Validation-PaRMMoSaHN): diacylglycerol biosynthesis (PUFA enrichment in oilseed)
Organism: an organism or community that the file does not name
4 reactions and 1 gene.

reaction | equation | compartment | EC | gene rule | PMID
rxn05971_c0: CDP-choline:1,2-diacyl-sn-glycerol cholinephosphotransferase | CDPcholine + 1,2-Diacyl-sn-glycerol => H+ + CMP + Lecithin | cytosol | 2.7.8.2, 2.7.8.16 | KDHFCO_10255 | -
rxn06652_c0: CDP-choline:1-alkyl-2-acetylglycerol cholinephosphotransferase | CDPcholine + 1-Alkyl-2-acetyl-sn-glycerol <=> H+ + CMP + 2-Acetyl-1-alkyl-sn-glycero-3-phosphocholine | cytosol | 2.7.8.2, 2.7.8.16 | KDHFCO_10255 | -
rxn06812_c0: CMP-N-trimethyl-2-aminoethylphosphonate:1,2-diacylglycerol cholinephosphotransferase | 1,2-Diacyl-sn-glycerol + CMP-2-trimethylaminoethylphosphonate <=> H+ + CMP + Diacylglyceryl-2-trimethylaminoethylphosphonate | cytosol | 2.7.8.2, 2.7.8.16 | KDHFCO_10255 | -
rxn07266_c0: rxn07266 | CDPcholine + 1-Alkyl-2-acylglycerol <=> H+ + CMP + 1-Radyl-2-acyl-sn-glycero-3-phosphocholine | cytosol | 2.7.8.2, 2.7.8.16 | KDHFCO_10255 | -